One subsystem of AGORA2 Acinetobacter junii NIPH 182, a genome-scale metabolic model of Acinetobacter junii NIPH 182, version 2.01: 14 reactions and 15 genes.

reaction | equation | compartment | EC | gene rule | PMID
Erythrose 4-phosphate dehydrogenase | D-Erythrose 4-phosphate + H2O + NAD+ <=> 4-Phospho-D-erythronate + 2 H+ + NADH | cytosol | 1.2.1.72 | 1217665.3.2216.peg | -
Erythronate 4-phosphate (4per) dehydrogenase | 4-Phospho-D-erythronate + NAD+ <=> H+ + NADH + 2-Oxo-3-hydroxy-4-phosphobutanoate | cytosol | 1.1.1.290 | 1217665.3.2514_3.peg or 1217665.3.702_4.peg | -
O-Phospho-4-hydroxy-L-threonine:2-oxoglutarate aminotransferase | L-glutamate + 2-Oxo-3-hydroxy-4-phosphobutanoate <=> 2-Oxoglutarate + O-Phospho-4-hydroxy-L-threonine | cytosol | 2.6.1.52 | 1217665.3.1177.peg | -
4-Hydroxy-L-threonine synthase | H2O + O-Phospho-4-hydroxy-L-threonine => 4-Hydroxy-L-threonine + phosphate | cytosol | 4.2.3.1 | WP_004957346.1 or F949_RS14515 | -
NAD-dependent threonine 4-phosphate dehydrogenase | NAD+ + O-Phospho-4-hydroxy-L-threonine <=> 2-Amino-3-oxo-4-phosphonooxybutyrate + H+ + NADH | cytosol | 1.1.1.262 | 1217665.3.159_6.peg | -
4-hydroxythreonine-4-phosphate dehydrogenase | 2-Amino-3-oxo-4-phosphonooxybutyrate + H+ => 3-Amino-2-oxopropyl phosphate + CO2 | cytosol | 1.1.1.262 | F949_RS00875 | -
pyridoxine 5-phosphate synthase | 3-Amino-2-oxopropyl phosphate + 1-deoxy-D-xylulose 5-phosphate => 2 H2O + H+ + Pyridoxine 5-phosphate + phosphate | cytosol | 2.6.99.2 | 1217665.3.1254.peg | -
Pyridoxine 5-Phosphate Oxidase | O2 + Pyridoxine 5-phosphate => Hydrogen peroxide + Pyridoxal 5-phosphate | cytosol | 1.4.3.5 | 1217665.3.554.peg | -
pyridoxine 5-phosphate oxidase (anaerboic | NAD+ + Pyridoxine 5-phosphate => H+ + NADH + Pyridoxal 5-phosphate | cytosol | 1.4.3.5 | - | -
4-(phosphonooxy)threonine:NAD oxidoreductase | NAD+ + O-Phospho-4-hydroxy-L-threonine <=> 3-Amino-2-oxopropyl phosphate + CO2 + NADH | cytosol | - | F949_RS00875 | -
Pyridoxamine Kinase | ATP + Pyridoxamine => ADP + H+ + Pyridoxamine 5-phosphate | cytosol | 2.7.1.35 | F949_RS03120 or F949_RS01725 or WP_004951436.1 | -
Pyridoxamine 5-Phosphate Oxidase | H2O + O2 + Pyridoxamine 5-phosphate => Hydrogen peroxide + Ammonium + Pyridoxal 5-phosphate | cytosol | 1.4.3.5 | WP_004951323.1 or F949_RS02870 | -
Pyridoxal Kinase | ATP + Pyridoxal => ADP + H+ + Pyridoxal 5-phosphate | cytosol | 2.7.1.35 | WP_004951436.1 or F949_RS03120 or F949_RS01725 | -
Pyridoxine Kinase | ATP + Pyridoxine => ADP + H+ + Pyridoxine 5-phosphate | cytosol | 2.7.1.35 | F949_RS03120 or F949_RS01725 or WP_004951436.1 | -

Subsystem: Vitamin B6 metabolism